Blautia obeum ATCC 29174 (cgj-tang/MAMBO_MCMC_run): Exchange and demand reactions
Organism: Blautia obeum ATCC 29174
126 reactions.

Boundary reactions, extracellular, both ways: 1,2-Diacyl-sn-glycerol (dioctadecanoyl, n-C18:0); meso-2,6-Diaminoheptanedioate; acetate; N-acetyl-D-glucosamine; Adenosylcobalamin; L-alanine; AMP; L-arabinose; L-asparagine; L-aspartate(1-); Biotin; calcium(2+); Cob(I)alamin; cellobiose; L-cysteinylglycine; Chloride; Co2+; cytosine; Cu2+; L-cysteine; Deoxycytidine; 2-deoxy-D-ribose; Fe2+; Fe3+; Formate; D-Fructose; Fumarate; D-Galactose; D-Glucosamine; D-glucose; L-glutamine; L-glutamate(1-); Glycine; Glycerol; Reduced glutathione; Guanine; proton; Water; L-histidine; Hypoxanthine; L-isoleucine; potassium; Lactose; L-leucine; L-lysinium(1+); Maltose; D-Mannose; L-methionine; L-Methionine Sulfoxide; magnesium; Mn2+; D-Mannitol; Menaquinone 7; Sodium; Nicotinate; Nitrite; octadecanoate (n-C18:0); L-phenylalanine; Protoheme; hydrogenphosphate; L-proline; Putrescine; Pyridoxamine; Pyridoxal; Pyridoxine; Raffinose; D-ribose; Riboflavin; L-serine; Siroheme; sulfate; Spermidine; Sucrose; Thiamin; L-threonine; Trehalose; L-tyrosine; uracil; L-valine; Xanthine; aldehydo-D-xylose; Zinc.

Boundary reactions, extracellular, leaves the system: acetaldehyde; L-alanyl-L-aspartate; L-alanyl-L-glutamine; L-alanyl-L-glutamate; L-alanylglycine; L-alanyl-L-histidine; L-alanyl-L-leucine; L-alanyl-L-threonine; Allantoin; Arbutin; butyrate; Cob(II)alamin; Cadmium; carbon dioxide; chromate; ethanol; galactitol; glycolaldehyde; Glycyl-L-asparagine; Glycyl-L-aspartate; Gly-Cys; Glycyl-L-glutamine; Glycyl-L-glutamate; Glycylleucine; Glycyl-L-methionine; Glycylphenylalanine; Glycylproline; Glycyl-L-tyrosine; Hg2+; (R)-lactate; (S)-lactate; Maltohexaose; maltotriose; D-Methionine; L-methionyl-L-alanine; L-methionine-R-sulfoxide; Ammonium; O2; propionate; Salicin; D-glucitol; Succinate; thiosulfate(2-).

Boundary reactions, cytosol, leaves the system: Produced biomass.